One subsystem of blankName (saracardoso/Metabolic_Models), a genome-scale metabolic model of Homo sapiens: 53 reactions and 40 genes.

reaction | equation | compartment | EC | gene rule | PMID
MAR04681 | H+ + phenylalanine → CO2 + phenethylamine | cytosol | 4.1.1.28 | DDC | - Closed in the default model.
MAR04682 | H2O + O2 + phenethylamine → H+ + H2O2 + NH3 + phenylacetaldehyde | cytosol | 1.4.3.4, 1.4.3.21 | AOC1 or MAOB or AOC3 or AOC2 or MAOA | - Closed in the default model.
MAR04683 | H2O + NAD+ + phenylacetaldehyde → 2 H+ + NADH + phenylacetate | cytosol | 1.2.1.5, 1.2.1.39 | ALDH3B1 or ALDH3A1 or ALDH3B2 or ALDH1A3 | 15230339 Closed in the default model.
MAR04686 | 2 H+ + NADPH + phenylacetate → H2O + NADP+ + phenylacetaldehyde | cytosol | 1.2.1.5 | ALDH3B1 or ALDH3A1 or ALDH3B2 or ALDH1A3 | 17379813, 18621017 Closed in the default model.
Formation of Tyraminium | H+ + NADPH + O2 + phenethylamine → H2O + NADP+ + tyramine | cytosol | - | - | 23683503 Closed in the default model.
MAR08535 | PAPS + tyramine → H+ + PAP + tyramine-O-sulfate | cytosol | 2.8.2.1 | SULT1A1 or SULT1A2 or SULT1A4 or SULT1A3 | - Closed in the default model.
Formation of Dopamine | H+ + NADPH + O2 + tyramine → dopamine + H2O + NADP+ | cytosol | - | - | 23683503 Closed in the default model.
MAR07689 | dopamine + PAPS → dopamine-3-O-sulfate + H+ + PAP | cytosol | 2.8.2.1 | SULT1A1 or SULT1A2 or SULT1A4 or SULT1A3 | -
Dopamine 4-O-Sulfotransferase | dopamine + PAPS → H+ + PAP + Dopamine 4-O-Sulphate | cytosol | 2.8.2.1 | SULT1A1 or SULT1A3 | 23683503
Dopamine 4-O-Glucuronidation | dopamine + UDP-glucuronate → H+ + UDP + Dopamine-4-O-Glucuronide | cytosol | 2.4.1.17 | (CHPF and CHSY1) or CSGALNACT1 or CSGALNACT2 or CHSY3 | 19116261 Closed in the default model.
Dopamine 3-O-Glucuronidation | dopamine + UDP-glucuronate → H+ + UDP + Dopamine-3-O-Glucuronide | cytosol | 2.4.1.17 | (CHPF and CHSY1) or CSGALNACT1 or CSGALNACT2 or CHSY3 | 23683503 Closed in the default model.
Tyrosinase: Dopamine Oxidation | 2 dopamine + O2 → 2 dopamine-O-quinone + 2 H2O | cytosol | 1.14.18.1 | TYR | 10563835 Closed in the default model.
Dopamine-O-Quinone Cysteine Addition | cysteine + dopamine-O-quinone → 5-S-Cysteinyldopamine | cytosol | - | - | 9952424 Closed in the default model.
MAR04702 | homogentisate + NADPH + O2 → CO2 + gentisate aldehyde + H2O + NADP+ | cytosol | 4.1.1.- | - | -
MAR04703 | gentisate aldehyde + H2O + NAD+ → 2,5-dihydroxybenzoate + 2 H+ + NADH | cytosol | 1.2.1.29 | AOX1 | 11569919, 16143537
MAR04704 | gentisate aldehyde + H2O + O2 → 2,5-dihydroxybenzoate + H+ + H2O2 | cytosol | 1.2.3.1 | AOX1 | 11569919, 16143537 Closed in the default model.
MAR07701 | H+ + NADPH + O2 → H2O2 + NADP+ | cytosol | 1.11.1.-, 1.6.3.1 | DUOX1 or DUOX2 | - Closed in the default model.
MAR08094 | noradrenaline + PAPS → H+ + norepinephrine sulfate + PAP | cytosol | - | SULT1A3 | -
MAR08529 | H2O + methylamine + O2 → formaldehyde + H+ + H2O2 + NH3 | cytosol | 1.4.3.6, 1.4.3.21, 1.4.3.22 | AOC1 or AOC3 or AOC2 | - Closed in the default model.
MAR03935 | formaldehyde + GSH ⇌ hydroxymethylglutathione | cytosol | 4.4.1.22 | HMGCL | -
MAR08530 | formaldehyde + GSH + NAD+ → formylglutathione + H+ + NADH | cytosol | 1.1.1.1 | ADHFE1 or ADH6 or ADH1A or ADH7 or ADH1B or ADH5 or ADH4 or ADH1C | - Closed in the default model.
MAR08534 | PAPS + triiodothyronine → 3,5,3-triiodothyronine-4-sulfate + H+ + PAP | cytosol | 2.8.2.1 | SULT1A1 or SULT1A2 or SULT1A4 or SULT1A3 | - Closed in the default model.
MAR08537 | O2 + tetrahydrobiopterin + tyrosine → 4alpha-hydroxytetrahydrobiopterin + L-dopa | cytosol | 1.14.16.2 | TH | - Closed in the default model.
MAR08542 | 2 L-dopa + O2 → 2 H2O + 2 L-dopaquinone | cytosol | 1.14.18.1 | TYR | - Closed in the default model.
MAR08541 | O2 + 2 tyrosine → 2 L-dopa | cytosol | 1.14.18.1 | TYR | -
Methylamine Oxidase | H2O + methylamine + O2 → formaldehyde + H2O2 + NH4+ | cytosol | 1.4.3.6 | AOC1 or AOC3 or AOC2 | 11136547, 14715500, 9131641 Closed in the default model.
Acetylation of Tyrosine | acetyl-CoA + tyrosine → CoA + H+ + N-Acetyl-Tyrosine | mitochondria | 2.3.1.1 | - | 7705801, 2507878, 11005799 Closed in the default model.
Alternative Route for Formation of Succinylacetone, from Fumarylacetoacetate | fumarylacetoacetate + H+ + NADH → NAD+ + Succinyl-Acetoacetate | cytosol | - | - | 270706, 8790725, 12052898, 16448836, 7246125, 8776026
Alternative Route for Formation of Succinylacetone, from Succinyl-Acetoacetate | H+ + Succinyl-Acetoacetate → CO2 + Succinylacetone | cytosol | - | - | 270706, 8790725, 12052898, 16448836, 7246125, 8776026
Alternative Route for Formation of Succinylacetone, from Maleylacetoacetate | 4-maleylacetoacetate + H+ + NADH → NAD+ + Succinyl-Acetoacetate | cytosol | - | - | 270706, 8790725, 12052898, 16448836, 7246125, 8776026 Closed in the default model.
Formation of Vanilpyruvic Acid from Vanilalanine | 3-O-methyldopa + AKG → glutamate + Vanilpyruvic Acid | cytosol | 2.6.1.2 | GPT2 or GPT | - Closed in the default model.
Formation of Vanil-Lactate | H+ + NADH + Vanilpyruvic Acid → NAD+ + Vanil-Lactate | cytosol | - | - | - Closed in the default model.
Acetylation of 3-Methoxy-Tyrosine | acetyl-CoA + 3-O-methyldopa → CoA + H+ + N-Acetylvanilalanine | mitochondria | - | - | - Closed in the default model.
3, 4-Dihydroxyphenylethanol:NADP+ Reductase | 3,4-dihydroxyphenylacetaldehyde + H+ + NADPH → NADP+ + 3,4-Dihydroxyphenylethanol | cytosol | 1.1.1.2 | AKR1A1 | 10797558
Gamma-Glutamyltransferase | H2O + 5-S-glutathionyl-L-dopa → glutamate + 5-S-Cysteinylglycine Dopa | extracellular | 2.3.2.2 | GGT5 | 9195564 Closed in the default model.
Cysteinylglycine Dipeptidase | H2O + 5-S-Cysteinylglycine Dopa → glycine + 5-S-cysteinyldopa | extracellular | - | - | 9195564 Closed in the default model.
MAR04685 | H2O + NAD+ + phenylacetaldehyde → 2 H+ + NADH + phenylacetate | mitochondria | 1.2.1.5, 1.2.1.39 | ALDH3B1 or ALDH3A1 or ALDH3B2 or ALDH1A3 | 15230339 Closed in the default model.
MAR04687 | 2 H+ + NADPH + phenylacetate → H2O + NADP+ + phenylacetaldehyde | mitochondria | 1.2.1.5 | ALDH3B1 or ALDH3A1 or ALDH3B2 or ALDH1A3 | 17379813, 18621017 Closed in the default model.
MAR06988 | 2 H+ + H2O2 + 2 iodide → 2 H2O + iodine | cytosol | 1.11.1.8 | TPO | -
MAR08543 | 3-iodo-L-tyrosine + iodine → 3,5-diiodo-L-tyrosine + H+ + iodide | cytosol | 1.11.1.8 | TPO | -
MAR08544 | iodine + tyrosine → 3-iodo-L-tyrosine + H+ + iodide | cytosol | 1.11.1.8 | TPO | -
MAR08533 | 2 2-carboxy-2,3-dihydro-5,6-dihydroxyindole + O2 → 2 H2O + 2 L-dopachrome | cytosol | 1.14.18.1 | TYR | - Closed in the default model.
MAR09733 | H+ + L-dopachrome → CO2 + 5,6-dihydroxyindole | cytosol | - | - | - Closed in the default model.
MAR09734 | O2 + 2 5,6-dihydroxyindole → 2 H2O + 2 indole-5,6-quinone | cytosol | 1.14.18.1 | TYR | - Closed in the default model.
MAR08540 | 5,6-dihydroxyindole-2-carboxylate + O2 + indole-5,6-quinone → H2O + eumelanin | cytosol | - | - | - Closed in the default model.
RE3198C | H+ + L-dopachrome + NADH → 2-carboxy-2,3-dihydro-5,6-dihydroxyindole + NAD+ | cytosol | - | - | 11744399 Closed in the default model.
L-Dopachrome Decarboxylation | H+ + L-dopachrome → CO2 + dopaminochrome | cytosol | - | - | 23683503 Closed in the default model.
2, 3-Dihydro-1H-Indole-5, 6-Dione Tautomerization | 2,3-Dihydro-1H-Indole-5,6-Dione ⇌ dopaminochrome | cytosol | - | - | -
Tyrosinase: 5, 6-Dihydroxyindole Oxygen Oxidoreductase | 2 dopaminochrome + O2 → 2 H2O + 2 indole-5,6-quinone | cytosol | 1.14.18.1 | TYR | 24548101 Closed in the default model.
Leukoaminochrome Autoxidation | leukoaminochrome + O2 → H2O2 + 2,3-Dihydro-1H-Indole-5,6-Dione | cytosol | - | - | 22966478
Dt-Diaphorase: NADP Quinone Oxireductase | H+ + NADPH + 2,3-Dihydro-1H-Indole-5,6-Dione → leukoaminochrome + NADP+ | cytosol | - | NQO1 | 22966478
Dt-Diaphorase: NAD Quinone Oxireductase | H+ + NADH + 2,3-Dihydro-1H-Indole-5,6-Dione → leukoaminochrome + NAD+ | cytosol | - | NQO1 | 22966478
2, 3-Dihydro-1H-Indole-5, 6-Dione Glutathione Conjugation | GSH + 2,3-Dihydro-1H-Indole-5,6-Dione → 4-S-Glutathionyl-5,6-Dihydroxyindoline | cytosol | 2.5.1.18 | GSTM2 | 24548101 Closed in the default model.

Subsystem: Tyrosine metabolism